Path2Models BMID000000140583: Biosynthesis of vancomycin group antibiotics
Organism: Burkholderia mallei (strain SAVP1)
1 reaction and 3 genes.
The model assigns no subsystems; reactions are grouped by the KEGG pathway of their KEGG reaction, so a group may be only a fragment of its pathway. Arrows are two-way because the pipeline did not curate directions.

1. dTDPglucose 4,6-hydro-lyase, EC 4.2.1.46
   H2O + dTDP-4-dehydro-6-deoxy-alpha-D-glucose <-> dTDP-alpha-D-glucose  (intracellular)
   Genes: BMASAVP1_0999 or BMASAVP1_A0923 or MetaCyc_GHFL_924_MONOMER

Genes: BMASAVP1_0999, BMASAVP1_A0923, MetaCyc_GHFL_924_MONOMER